One subsystem of halo_metacycmodel_100 (Halo-GEM), a genome-scale metabolic model of an organism that the file does not name: 5 reactions and 7 genes.

reaction | equation | compartment | EC | gene rule | PMID
[LysW]-L-glutamate 5-phosphate reductase | C-terminal-gamma-(5-phospho-L-glutamyl )-L-glutamate group + NADPH + H+ -> C-terminal-gamma-(L-glutamyl 5-semialdehyde)-L-glutamyl group + NADP+ + phosphate | system | 1.2.1.38 | TD01GL003795 | -
carbamoyl phosphate synthase;carbamoyl-phosphate synthetase;carbamoyl phosphate synthetase;glutamine-dependent carbamoyl-phosphate synthase;carbamoyl-phosphate synthase (glutamine-hydrolysing) | 2 ATP + L-glutamine + hydrogencarbonate + H2O -> 2 ADP + carbamoyl phosphate + L-glutamate + 2 H+ + phosphate | system | 6.3.5.5 | TD01GL000039 or TD01GL000350 or TD01GL000351 | -
L-ornithine carbamoyltransferase;ornithine carbamoyltransferase, catabolic | carbamoyl phosphate + L-ornithine <-> L-citrulline + H+ + phosphate | system | 2.1.3.3 | TD01GL001264 | -
arginosuccinate synthetase;argininosuccinate synthase | ATP + L-aspartate + L-citrulline -> AMP + L-arginino-succinate + diphosphate + H+ | system | 6.3.4.5 | TD01GL002036 | -
argininosuccinate lyase;argininosuccinase | L-arginino-succinate <-> L-arginine + fumarate | system | 4.3.2.1 | TD01GL003705 | -

Genes: TD01GL003795, TD01GL002036, TD01GL003705, TD01GL000039, TD01GL000350, TD01GL000351, TD01GL001264

Subsystem: L-arginine biosynthesis IV (archaebacteria)